One subsystem of Shewanella_oneidensis_MR-1_SEED_model (cshenry/fba_tools), a genome-scale metabolic model of Shewanella oneidensis: 3 reactions and 8 genes.
The model file names no subsystems; reactions are grouped by the subsystem or pathway that their identifiers have in BiGG, VMH, KEGG or MetaCyc, so a group may be only a fragment of its pathway.

1. trans-3-Chloro-2-propene-1-ol:NAD+ oxidoreductase, EC 1.1.1.1
   NAD + trans-3-Chloro-2-propene-1-ol ⇌ NADH + H+ + 3-Chloroallyl aldehyde  (cytosol_0)
   Genes: fig|211586.9.peg.1345 or fig|211586.9.peg.4425 or fig|211586.9.peg.2208 or fig|211586.9.peg.1916

2. cis-3-Chloro-2-propene-1-ol:NAD+ oxidoreductase, EC 1.1.1.1
   NAD + cis-3-Chloro-2-propene-1-ol ⇌ NADH + H+ + cis-3-Chloroallyl aldehyde  (cytosol_0)
   Genes: fig|211586.9.peg.1916 or fig|211586.9.peg.1345 or fig|211586.9.peg.4425 or fig|211586.9.peg.2208

3. dichloromethane chloride lyase adding H2O chloride hydrolysing formaldehyde forming, EC 4.5.1.3
   H2O + Dichloromethane ⇌ Formaldehyde + 2 H+ + 2 Cl-  (cytosol_0)
   Genes: fig|211586.9.peg.3397 or fig|211586.9.peg.3866 or fig|211586.9.peg.1195 or fig|211586.9.peg.3389

Genes: fig|211586.9.peg.1345, fig|211586.9.peg.4425, fig|211586.9.peg.2208, fig|211586.9.peg.1916, fig|211586.9.peg.3397, fig|211586.9.peg.3866, fig|211586.9.peg.1195, fig|211586.9.peg.3389

Subsystem: Chloroalkane and chloroalkene degradation